AGORA2 Escherichia coli 99 0713: Exchange/demand reaction
Organism: Escherichia coli 99 0713
575 reactions and 117 genes.

1. Demand for ATP, Cytosolic
   ATP + H2O => ADP + H+ + phosphate  (cytosol)

2. DNA replication
   => DNA replication  (cytosol)
   Genes: BE07_RS20355 and (BE07_RS15025 or WP_001295576.1) and BE07_RS02995 and BE07_RS22095 and (WP_001281251.1 or BE07_RS10505) and unknown gene and (WP_000072067.1 or BE07_RS03540) and (WP_001411704.1 or BE07_RS06305 or WP_000918827.1) and BE07_RS03530 and unknown gene and (BE07_RS03525 or WP_000059116.1) and unknown gene and BE07_RS09465 and BE07_RS06455 and unknown gene and BE07_RS06525 and BE07_RS19350 and unknown genes and BE07_RS02190 and (WP_000126692.1 or BE07_RS01595 or BE07_RS21505 or WP_000290823.1 or BE07_RS26770) and unknown gene and BE07_RS16195

3. Protein biosynthesis
   => Protein biosynthesis  (cytosol)
   Genes: BE07_RS02725 and BE07_RS22075 and BE07_RS00340 and (BE07_RS21280 or BE07_RS0126440) and BE07_RS0126435 and BE07_RS02775 and BE07_RS02720 and BE07_RS02715 and BE07_RS04015 and BE07_RS02745 and BE07_RS13185 and unknown gene and BE07_RS00875 and BE07_RS02675 and BE07_RS17955 and BE07_RS00620 and BE07_RS09510 and BE07_RS00870 and BE07_RS02785 and BE07_RS05215 and BE07_RS08570 and BE07_RS12430 and BE07_RS02790 and BE07_RS22170 and BE07_RS02710 and BE07_RS08585 and BE07_RS02780 and BE07_RS09015 and BE07_RS02685 and BE07_RS05705 and BE07_RS02740 and BE07_RS05700 and BE07_RS01980 and BE07_RS16245 and BE07_RS19340 and BE07_RS02795 and (BE07_RS02645 or WP_000004459.1) and BE07_RS13170 and BE07_RS02730 and BE07_RS05055 and BE07_RS02765 and unknown gene and BE07_RS22855 and BE07_RS0123675 and BE07_RS01990 and BE07_RS02760 and BE07_RS00880 and BE07_RS04010 and BE07_RS03520 and BE07_RS05510 and BE07_RS13175 and BE07_RS17780 and BE07_RS02690 and BE07_RS02735 and BE07_RS02770 and (BE07_RS01235 or BE07_RS07150) and BE07_RS12380 and BE07_RS02750 and BE07_RS05805 and unknown gene and BE07_RS02700 and (BE07_RS02185 or BE07_RS21275 or BE07_RS16590) and BE07_RS13180 and BE07_RS05220 and unknown gene and BE07_RS01985 and BE07_RS02705 and BE07_RS13565 and BE07_RS0126445 and BE07_RS02755 and BE07_RS13165 and BE07_RS06310 and BE07_RS08140 and BE07_RS11170 and BE07_RS00345 and BE07_RS19805 and BE07_RS05505

4. RNA transcription
   => RNA transcription  (cytosol)
   Genes: unknown gene and BE07_RS01975 and unknown gene and BE07_RS02680 and (BE07_RS05785 or WP_001031057.1) and BE07_RS01970 and BE07_RS10035 and unknown gene and BE07_RS06355 and BE07_RS08745 and (BE07_RS03515 or WP_000239733.1) and (BE07_RS06300 or WP_000437371.1) and BE07_RS08580

Boundary reactions, cytosol, leaves the system: 4-Hydroxy-benzyl alcohol; 5-deoxyribose; 5-Methylthio-D-ribose; S-Adenosyl-4-methylthio-2-oxobutanoate; glycolaldehyde; Hydroquinone; Sodium; Biotin; 5-Deoxyadenosine; glycine betaine; KDO(2)-lipid IV(A) with laurate; [ThiS protein].

Boundary reactions, cytosol, both ways: 4,5-dihydroxy-2,3-pentanedione; Produced biomass; 5,6-Dimethylbenzimidazole; Sulfur; Thiocarboxy-[ThiS protein].

Boundary reactions, extracellular space, both ways: 1,5-Diaminopentane; 1-hydroxy S-ibuprofen; 1-hydroxy S-ibuprofen-glucuronide; 1-OH-midazolam-glucuronide; 1-OH-midazolam; 2-Dehydro-3-deoxy-D-gluconate; 2-Demethylmenaquinone 8; 2-hydroxy-atorvastatin-acid / ortho-hydroxy-atorvastatin acid; 2-hydroxy-atorvastatin-acyl-glucuronide; 2-hydroxy-atorvastatin-lactone / ortho-hydroxy-atorvastatin lactone; 2-hydroxy-atorvastatin-lactone-glucuronide; 2-hydroxy-S-ibuprofen; 2-hydroxy S-ibuprofen-glucuronide; 2-Oxobutanoate; 2-Hydroxycarbamazepine; 2-Hydroxy Carbamazepine Glucuronide; 2-Hydroxymetronidazole; 2-Hydroxymetronidazole Glucuronide; L-dopa; 3-hydroxy S-ibuprofen; 3-hydroxy S-ibuprofen-glucuronide; 3-methoxy-acetaminophen; 3-Hydroxycarbamazepine; 3-Hydroxy Carbamazepine Glucuronide; 3-Hydroxydesloratadine; 3-Hydroxydesloratadine Glucuronide; 3-Hydroxy N-Desethylamiodarone (3-Hydroxy_MDEA) (M8); 3-Hydroxy N-Desethylamiodarone Glucuronide (3-Hydroxy_MDEA_Glc) (M15); 3-Hydroxymorphinan; 3-Hydroxymorphinan O-Glucuronide; 4-Aminobutanoate; 4-Aminobenzoate; 4-Dehydroxytempol; 4-Dehydroxytempol 1-O-Glucuronide; 4-OH-midazolam-glucuronide; 4-Hydroxydiclofenac; 4-Hydroxydiclofenac Glucuronide; 4-Hydroxybenzyl Ketoprofen; 4-Hydroxybenzyl Ketoprofen Glucuronide; 4-Hydroxy Levamisole (M1); 4-Hydroxy Levamisole Glucuronide; 4-Hydroxymethamphetamine; 4-Hydroxymethamphetamine Glucuronide; 4-Hydroxypropanolol; 4-Hydroxypropranolol Glucuronide; 4-Hydroxytriazolam; 4-Hydroxy Triazolam Glucuronide; 4-Hydroxyvoriconazole; 4-Hydroxyvoriconazole Glucuronide; 4-OH-midazolam; 5-Aminosalicylic Acid (Mesalamine); 5-Fluorouracil; 5-Methyltetrahydrofolate; 5-Hydroxy-Sulfapyridine; 5-Hydroxy-Sulfapyridine-O-Glucuronide; 5-hydroxy-fluvastatin; 5-hydroxy-fluvastatin-glucuronide; 6-beta-OH-gliclazide; 6-beta-OH-gliclazide-glucuronide; 6-hydroxy-fluvastatin; 6-hydroxy-fluvastatin-glucuronide; 7-Aminoclonazepam; 7-beta-OH-gliclazide; 7-beta-OH-gliclazide-glucuronide; 7-Dehydrochenodeoxycholate; 3alpha,12alpha-Dihydroxy-7-oxo-5beta-cholanate; 7-hydroxy-Efavirenz; 7-hydroxy-Efavirenz Glucuronide; 8,14-Dihydroxyefavirenz; 8,14-Dihydroxyefavirenz Glucuronide; 8-hydroxy-Efavirenz; 8-hydroxy-Efavirenz Glucuronide; chenodeoxycholate; L-cysteate(1-); N-Hydroxylated Phenacetin; N-Hydroxylated Phenacetin Glucuronide; R-6-Hydroxywarfarin; R-6-Hydroxywarfarin Glucuronate; R-7-Hydroxywarfarin; R-7-Hydroxy Warfarin Glucuronate; R-8-Hydroxywarfarin; R-8-Hydroxywarfarin Glucuronate; S-4-Hydroxywarfarin; S-4-Hydroxywarfarin Glucuronate; S-6-Hydroxywarfarin; S-6-Hydroxywarfarin Glucuronate; Acetate; N-Acetyl-5-Aminosalicylic Acid; Acetyl 4-Aminobenzoylglycine; Acetyl 4-Aminobenzoylglycine Glucuronide; Acetaldehyde; N-acetyl-D-glucosamine; N-Acetylisoniazid; acetaminophen/ paracetamol; Acetaminophen Glucuronide; Acetaminophen glucuronide; Adenosine; Adenosylcobalamin; 2-Oxoglutarate; D-alanine; L-alanine; L-alanyl-L-aspartate; L-alanyl-L-glutamine; L-alanyl-L-glutamate; L-alanylglycine; L-alanyl-L-histidine; L-alanyl-L-leucine; L-alanyl-L-threonine; Allantoin; 4-Hydroxyalprazolam; 4-Hydroxyalprazolam Glucuronide; Alpha-Hydroxyalprazolam; Alpha-Hydroxyalprazolam Glucuronide; Desmethylalfentanil (AM14); Desmethylalfentanil Glucuronide (AM14 Glucuronide); AM1c (cyclosporine); AM1c-glucuronide (cyclosporine); N-(4-Hydroxyphenyl)Propanamide (AM5); N-(4-Hydroxyphenyl)Propanamide Glucuronide (AM5 Glucuronide); Desmethylnoralfentanil (AM6); Desmethylnoralfentanil Glucuronide (AM6 Glucuronide); Amiodarone; Carboxylamiodarone (M12); Carboxylamiodarone Glucuronide (M19); Amiodarone Glucuronide (M16); 4-Aminobenzoylglycine; 4-Aminobenzoylglycine Glucuronide; Oxidation Product Of M3 M6; Amantadine M6 Glucuronide; 7-Amino Nitrozepam; L-arabinose; Arbutin; L-arginine; L-asparagine; arsenite; arsenate; L-aspartate; atorvastatin-acid; atorvastatin-acyl-glucuronide / G2; atorvastatin-ether-glucuronide -G1; atorvastatin-lactone; atorvastatin-lactone-ether-glucuronide / G3; (Bis-(P-Hydroxyphenyl)-Pyridyl-2-Methane; Bis-(P-Hydroxy-Phenyl)-Pyridyl-2-Methane Glucuronide; BILR 355; BILR M10; BILR M12; BILR M14; BILR M15; BILR M16.

Boundary reactions, extracellular space, both ways: BILR M7; Bosentan; Bosentan Glucuronide; Biotin; butanesulfonate; benzoate; Benzoic Acid Glucuronide; Benzamide; calcium(2+); S-carboxy ibuprofen; S-carboxy ibuprofen glucuronide; Cob(I)alamin; Cob(II)alamin; Carbamazepine; Carbamazepine Glucuronide; Cadmium; CD6168; CD6168 Glucuronide; L-cysteinylglycine; Chloramphenicol; Chloramphenicol 3-Glucuronide; Choline; Cholate; Citrate; Chloride; Celecoxib; Carboxycelecoxib; Carboxycelecoxib Glucuronide; Celecoxib Glucuronide; Clopidogrel Carboxylic Acid; Clopidogrel Acyl-Beta-D-Glucuronide; Carbon dioxide; Co2+; L-Carnitine; cerivastatin-M1; cerivastatin-M23; cytosine; crotonobetaine; Cu2+; cerivastatin-M1-glucuronide; cerivastatin-M23-glucuronide; Cyanate; Cytidine; Clonazepam; Deaminated Amiodarone (M5); Deaminated Amiodarone Glucuronide (M14); 2-deoxyadenosine; Diclofenac; Diclofenac Acyl Glucuronide; deoxycholic acid; Deoxycytidine; Di-N-Desethylamiodarone (DDEA); Di-N-Desethylamiodarone Glucuronide Conjugate (DDEA_Glc); Desmethylastemizole; Desmethylastemozole Glucuronide; Gemcitabine; 2,2-Difluorodeoxyuridine; glycochenodeoxycholate; Deoxyguanosine; 2,3-dihydroxicinnamic acid; 3-(2,3-Dihydroxyphenyl)propanoate; Digoxin; Digoxin 16-Glucuronide; Deoxyinosine; Deleobuvir; Deleobuvir Glucuronide; Dimethylamine; Dimethyl sulfide; Dimethyl sulfoxide; 5-O-Desmethyl Donepezil; 6-O-Desmethyldonepezil; Donepezil Metabolite M11; Donepezil Metabolite M12; Donepezil Metabolite M13; Donepezil Metabolite M14; Donepezil Metabolite M9; Etravarine Dihydroxylated (M4, M5, M6); Etravarine Dihydroxylated Glucuronide; Dihydroxyvoriconazole; Dihydroxyvoriconazole Glucuronide; Dopamine; 2-deoxy-D-ribose; Deoxyuridine; Dextrorphan; Dextrorphan O-Glucuronide; Efavirenz; Efavirenz Glucuronide; Eltrombopag; Eltrombopag Glucuronide (M2); Eltrombopag M3 (Glucuronide Conjugate); Eltrombopag M4 (Glucuronide Conjugate); Estradiol c; 17beta-estradiol 3-glucosiduronic acid; Estriol c; 16-Glucuronide-estriol; Estrone cytosol; estrone 3-glucosiduronic acid; Ethanolamine; ethanesulfonate; Ethanol; Ezetimibe; Ezetimibe Glucuronide; formaldehyde; 5-Fluorocytosine; Fe2+; Fe3+; Ferrichrome; Folate; Formate; D-Fructose; D-Fructuronate; L-Fucose 1-phosphate; Fumarate; fluvastatin; fluvstatin-glucuronide; des-isopropyl-dihydro-fluvastatin-tetranor; des-isopropyl-dihydro-fluvastatin-tetranor-glucuronide; D-Glucose 6-phosphate; D-Galactose; D-Galactarate; D-Galactonate; galactitol; D-Galacturonate; D-Glucosamine; gamma-butyrobetaine; glycocholate; glucuronide-conjugate of 3-methoxy-acetaminophen; D-glucose; D-gluconate; D-glucarate(2-); D-glucuronate; L-glutamine; Galantamine; Galantamine Glucuronide; L-glutamate; Glycine; Glycyl-L-asparagine; Glycyl-L-aspartate; glycine betaine; Glycerol; Glycerol 3-phosphate; Gly-Cys; Glycyl-L-glutamine; Glycyl-L-glutamate; Glycylleucine; Glycyl-L-methionine; Glycylphenylalanine; Glycylproline; Glycyl-L-tyrosine; Gemfibrozil.

Boundary reactions, extracellular space, both ways: Gemfibrozil 1-O-Beta-Glucuronide; Gemfibrozil M1 (4-Ring Hydroxylated Metabolite); Gemfibrozil M2 (Benzyl Alcohol Metabolite); Gemfibrozil M3 (Benzoic Acid Metabolite); M3 Glucuronide; M2 Glucuronide; M1 Glucuronide; Guanosine; glucuronide-thiomethyl-acetaminophen conjugate; proton; Hydrogen; Water; Hexadecanoate (n-C16:0); hexanesulfonate; Hg2+; L-histidine; Hesperetin; Hesperetin 3,7-Diglucuronide; Hesperetin 3-O-Glucuronide (Aglycone Of Hesperidin); Hesperetin 3-O-Sulfate; Hesperetin 3-O-Glucuronide 7-Sulfate; Hesperetin 7-O-Glucuronide (Aglycone Of Hesperidin); Hesperetin 7-O-Sulfate; Hesperetin 7-O-Glucuronide 3-Sulfate; Hypoxanthine; ibuprofen-S; ibuprofen acyl glucuronide; L-Idonate; L-isoleucine; Indomethacin; Indomethacin Glucuronide; indole-3-acetate; Indole; Inosine; Indinavir; Indanyl Glucuronide M1; Isethionic acid; Isoniazid; Isosorbide 5-Mononitrate; Isosorbide 5-Mononitrate 2-Beta-D-Glucuronide; potassium; Ketoprofen (2-(3-Benzoylphenyl)Propionic Acid); Ketoprofen Glucuronide; D-lactate; L-lactate; Lactulose; Lactose; L-leucine; Losartan-E3174/ losartan-M6; Losartan; Losartan-N1-glucuronide; Losartan-M4 (glucuronide derivative); Losartan-N2-glucuronide / Losartan-M7; L-lysine; L-malate; Maltose; Maltohexaose; maltotriose; D-Mannose; D-Mannose 6-phosphate; mannotriose (beta-1,4); Midazolam; Midazolam Glucuronide; Midazolam-Glucuronide; Melibiose; methanol; D-Methionine; L-methionine; L-methionyl-L-alanine; L-methionine-R-sulfoxide; L-Methionine Sulfoxide; magnesium; Misonidazole; Misonidazole Glucuronide; Mn2+; D-Mannitol; 3-(n-Morpholino)Propanesulfonic Acid; Menaquinone 7; Menaquinone 8; Morphine; Morphine 3-Glucuronide; Morphine 6-Glucuronide; methanesulfonate; Metronidazole; Metronidazole Beta-D-Glucuronide; Sodium; Nicotinate; Nicotinamide; Nitrosochloramphenicol; Ammonium; NMN; Nitrite; Nitrate; Nisoldipine (M5); Nisoldipine (M5) Glucuronide; Norverapamil; Norverapamil Glucuronide; Nitrazepam, Benzalin, Neozepam; O2; octadecanoate (n-C18:0); O-Desmethylepigalantamine; O-Desmethylepigalantamine Glucuronide; O-Desmethylgalantamine; O-Desmethylgalantamine Glucuronide; Etravarine Monohydroxylated (M1, M2, M3); Etravarine Monohydroxylated Glucuronide (M7); P-Hydroxyphenobarbital; Phenobarbital O-Glucuronide; Ornithine; oxalate(2-); phenylacetate; Lead; p-Cresol; L-phenylalanine; Protoheme; p-hydroxyphenylpropionic acid; 3-(3-Hydroxyphenyl)Propionate Glucuronide; Phenacetin Glucuronide; hydrogenphosphate; Pimelate; (R)-Pantothenate; Propionate; Diphosphate; Phenylpropanoate; L-proline; Probenecid; Probenecid Acyl Beta-D-Glucuronide; Prontosil; Prontosil Glucuronide; Propranolol; Propranolol Glucuronide; Paroxetine Mi; Paroxetine Mii; Paroxetine Mii Glucuronide; Paroxetine Mi Glucuronide; Putrescine; pitavastatin; pitavastatin-glucuronide; pravastatin; pravastatin glucuronide; Pyridoxamine; Pyridoxal; Pyridoxine; R406; Lactam N-Glucuronide Of R406; R529; Glucuronide R529; R788 (Fostamatinib); Regorafenib; regorafenib-N-ß-glucuronide.

Boundary reactions, extracellular space, both ways: Repaglinide; Repaglinide Acyl-Beta-D-Glucuronide; D-ribose; Riboflavin; SKF 104557 (N-Despropyl Ropinirole); SKF 104557 Carbamyl Glucuronide; SKF 96990; SKF 96990 Glucuronide; Hydroxy Ropinirole; SKF 89124 Glucuronide; rosuvastatin; rosuvastatin-glucuronide; Salicin; Sb-611855 (Intermediate Of M3); Sb_Y (Intermediate Of M4); D-glucitol; SCH 488128; SCH 57871; SCH 57871 Glucuronide; selenate; selenite; D-serine; L-serine; Nw 1689 (N-Dealkylated Safinamide); Nw 1689 Acyl Glucuronide; Sulfathiazole; Sulfathiazole Glucuronide; Siroheme; simvastatin-acyl-glucuronide; 2-Sulfamoylacetylphenol; 2-Sulfamoylacetylphenol Glucuronide; simvastatin dihydroxy acid form; SN-38; SN38 glucuronide; sulfate; Spermidine; Sulfinpyrazone; Sulfinpyrazone Glucuronide; Sulfinpyrazone Sulfone; Sulfinpyrazone Sulfone Glucuronide; Sitagliptin; Sitagliptin M3 (Ether Glucuronide Conjugate Of A Hydroxylated Derivative); Sitagliptin M4 (N-Carbomyl Glucuronide Conjugate); Succinate; Sucrose; sulfoacetate; D-Tagaturonate; N-(2-Methyl-3-Chlorophenyl)-Anthranilic Acid; Taurine; taurocholate; taurochenodeoxycholate; Taurodeoxycholic acid; Troglitazone; Troglitazone Glucuronide; 5,6,7,8-Tetrahydrofolate; Thiamin; L-threonine; thiomethyl-sulphoxide-conjugate-acetaminophen; Thymidine; Tolfenamic Acid; Tolfenamic Acid 1A; Tolfenamic Acid 1B; Tolfenamic Acid 1X; Tolfenamic Acid 2; Tolfenamic Acid 2A; Tolfenamic Acid 3; Tolfenamic Acid 4; N-(2-Hydroxymethyl-3-Chlorophenyl)-Anthranilic Acid; N-(2-Hydroxymethyl-3-Chloro-4-Hydroxyphenyl)-Anthranilic Acid; N-(2-Formyl-3-Chlorophenyl) Anthranilic Acid; N-(2-Methyl-3- Chloro-4-Hydroxyphenyl)-Anthranilic Acid; Tolfenamic Acid M4A; N-(2-Methyl-3-Chloro-5-Hydroxyphenyl)-Anthranilic Acid; Tolfenamic Acid M5A; Tolfenamic Acid M5B; N-(2-Carboxy-3-Chlorophenyl)-Anthranilic Acid; N-(2-Methyl-3-Chloro-4-Metoxyphenyl)-Anthranilic Acid; Telmisartan; Telmisartan Glucuronide; trimethylamine; thiomethyl-conjugate-acetaminophen; Trimethylamine N-oxide; Tolcapone; Tolcapone N-Acetyl Amino Metabolite; Tolcapone N-Acetyl Amino Glucuronide; Tolcapone Amine Derivative; Tolcapone Amine Glucuronide; Tolcapone 3-Beta-D-Glucuronide; Tempol 1-O-Glucuronide And 4-O-Glucoside; Tempol 4-O-Glucoside; Tempol 4-O-Glucuronide; Tempol Hydroxylamine; Trehalose; L-tryptophan; thiomethyl-sulphoxide-acetaminophen-glucuronide; thiosulfate(2-); tetradecanoate (n-C14:0); L-tyrosine; uracil; Uridine; L-valine; Xanthine; aldehydo-D-xylose; Zinc.

Genes: BE07_RS20355, BE07_RS15025, WP_001295576.1, BE07_RS02995, BE07_RS22095, WP_001281251.1, BE07_RS10505, WP_000072067.1, BE07_RS03540, WP_001411704.1, BE07_RS06305, WP_000918827.1, BE07_RS03530, BE07_RS03525, WP_000059116.1, BE07_RS09465, BE07_RS06455, BE07_RS06525, BE07_RS19350, BE07_RS02190, WP_000126692.1, BE07_RS01595, BE07_RS21505, WP_000290823.1, BE07_RS26770, BE07_RS16195, BE07_RS02725, BE07_RS22075, BE07_RS00340, BE07_RS21280, BE07_RS0126440, BE07_RS0126435, BE07_RS02775, BE07_RS02720, BE07_RS02715, BE07_RS04015, BE07_RS02745, BE07_RS13185, BE07_RS00875, BE07_RS02675, BE07_RS17955, BE07_RS00620, BE07_RS09510, BE07_RS00870, BE07_RS02785, BE07_RS05215, BE07_RS08570, BE07_RS12430, BE07_RS02790, BE07_RS22170, BE07_RS02710, BE07_RS08585, BE07_RS02780, BE07_RS09015, BE07_RS02685, BE07_RS05705, BE07_RS02740, BE07_RS05700, BE07_RS01980, BE07_RS16245, BE07_RS19340, BE07_RS02795, BE07_RS02645, WP_000004459.1, BE07_RS13170, BE07_RS02730, BE07_RS05055, BE07_RS02765, BE07_RS22855, BE07_RS0123675, BE07_RS01990, BE07_RS02760, BE07_RS00880, BE07_RS04010, BE07_RS03520, BE07_RS05510, BE07_RS13175, BE07_RS17780, BE07_RS02690, BE07_RS02735, BE07_RS02770, BE07_RS01235, BE07_RS07150, BE07_RS12380, BE07_RS02750, BE07_RS05805, BE07_RS02700, BE07_RS02185, BE07_RS21275, BE07_RS16590, BE07_RS13180, BE07_RS05220, BE07_RS01985, BE07_RS02705, BE07_RS13565, BE07_RS0126445, BE07_RS02755, BE07_RS13165, BE07_RS06310, BE07_RS08140, BE07_RS11170, BE07_RS00345, BE07_RS19805, BE07_RS05505, BE07_RS01975, BE07_RS02680, BE07_RS05785, WP_001031057.1, BE07_RS01970, BE07_RS10035, BE07_RS06355, BE07_RS08745, BE07_RS03515, WP_000239733.1, BE07_RS06300, WP_000437371.1, BE07_RS08580